GCF_964245125.1 (pascalaldo/bigg_models_data): Lipid Metabolism
Organism: an organism or community that the file does not name
3 reactions and 3 genes.
The model file names no subsystems; reactions are grouped by the subsystem or pathway that their identifiers have in BiGG, VMH, KEGG or MetaCyc, so a group may be only a fragment of its pathway.

1. Glycerate kinase (GLYCK_1)
   ATP + (R)-Glycerate => 3-Phospho-D-glycerate + ADP + H+  (cytosol)
   Genes: CLOINNGCF_964245125_01385

2. Glycerol kinase (reversible) (GLYK1)
   ATP + Glycerol => ADP + Glycerol 3-phosphate + H+  (cytosol)
   Genes: CLOINNGCF_964245125_03155

3. NAD diphosphatase, peroxisomal (NADDPp_1)
   H2O + Nicotinamide adenine dinucleotide <=> AMP + NMN + 2 H+  (cytosol)
   Genes: CLOINNGCF_964245125_16840